# Cardiolipin Biosynthesis CL(i-14:0/i-12:0/i-16:0/a-13:0) (SMP0061827, PW062779)

Organism: Homo sapiens
Category: Metabolite Pathway / Disease

## Summary
Cardiolipin (CL) is an important component of the inner mitochondrial membrane where it constitutes about 20% of the total lipid composition. It is essential for the optimal function of numerous enzymes that are involved in mitochondrial energy metabolism. (Wikipedia) Cardiolipin biosynthesis occurs mainly in the mitochondria, but there also exists an alternative synthesis route for CDP-diacylglycerol that takes place in the endoplasmic reticulum. This second route may supplement this pathway. All membrane-localized enzymes are coloured dark green in the image. First, dihydroxyacetone phosphate (or glycerone phosphate) from glycolysis is used by the cytosolic enzyme glycerol-3-phosphate dehydrogenase [NAD(+)] to synthesize sn-glycerol 3-phosphate. Second, the mitochondrial outer membrane enzyme glycerol-3-phosphate acyltransferase esterifies an acyl-group to the sn-1 position of sn-glycerol 3-phosphate to form 1-acyl-sn-glycerol 3-phosphate (lysophosphatidic acid or LPA). Third, the enzyme 1-acyl-sn-glycerol-3-phosphate acyltransferase converts LPA into phosphatidic acid (PA or 1,2-diacyl-sn-glycerol 3-phosphate) by esterifying an acyl-group to the sn-2 position of the glycerol backbone. PA is then transferred to the inner mitochondrial membrane to continue cardiolipin synthesis. Fourth, magnesium-dependent phosphatidate cytidylyltransferase catalyzes the conversion of PA into CDP-diacylglycerol. Fifth, CDP-diacylglycerol--glycerol-3-phosphate 3-phosphatidyltransferase synthesizes phosphatidylglycerophosphate (PGP). Sixth, phosphatidylglycerophosphatase and protein-tyrosine phosphatase dephosphorylates PGP to form phosphatidylglycerol (PG). Last, cardiolipin synthase catalyzes the synthesis of cardiolipin by transferring a phosphatidyl group from a second CDP-diacylglycerol to PG. It requires a divalent metal cation cofactor. Newly synthesized cardiolipins undergo remodeling, a process carried out by the enzyme tafazzin. A mutated tafazzin gene disrupts this post-synthetic remodeling and causes Barth syndrome (BTHS), an X-linked human disease (PMID: 16973164). BTHS patients seem to lack acyl specificity and consequently, many potential cardiolipin species can exist (PMID: 16226238).

## Proteins
Phosphatidate cytidylyltransferase 2 (CDS2, O95674); Cardiolipin synthase (CRLS1, Q9UJA2); CDP-diacylglycerol--glycerol-3-phosphate 3-phosphatidyltransferase, mitochondrial (PGS1, Q32NB8); Glycerol-3-phosphate acyltransferase 1, mitochondrial (GPAM, Q9HCL2); Glycerol-3-phosphate dehydrogenase [NAD(+)], cytoplasmic (GPD1, P21695); Phosphatidylglycerophosphatase and protein-tyrosine phosphatase 1 (PTPMT1, Q8WUK0); 1-acyl-sn-glycerol-3-phosphate acyltransferase epsilon (AGPAT5, Q9NUQ2)

## Metabolites
CDP-DG(i-14:0/i-12:0); CDP-DG(i-16:0/a-13:0); CL(i-14:0/i-12:0/i-16:0/a-13:0); Coenzyme A; Cytidine monophosphate; Cytidine triphosphate; Dihydroxyacetone phosphate; Glycerol 3-phosphate; Hydrogen Ion; Isododecanoyl-CoA; Isotetradecanoyl-CoA; LPA(i-14:0/0:0); NAD; NADH; PA(i-14:0/i-12:0); PG(i-14:0/i-12:0); PGP(i-14:0/i-12:0); Phosphate; Pyrophosphate; Water

## Reactions
1. NADH + Dihydroxyacetone phosphate + Hydrogen Ion => NAD + Glycerol 3-phosphate; catalysed by Glycerol-3-phosphate dehydrogenase [NAD(+)], cytoplasmic (GPD1)
2. Isotetradecanoyl-CoA + Glycerol 3-phosphate => Coenzyme A + LPA(i-14:0/0:0); catalysed by Glycerol-3-phosphate acyltransferase 1, mitochondrial (GPAM)
3. LPA(i-14:0/0:0) + Isododecanoyl-CoA => Coenzyme A + PA(i-14:0/i-12:0); catalysed by 1-acyl-sn-glycerol-3-phosphate acyltransferase epsilon (AGPAT5)
4. PA(i-14:0/i-12:0) + Cytidine triphosphate => CDP-DG(i-14:0/i-12:0) + Pyrophosphate; catalysed by Phosphatidate cytidylyltransferase 2 (CDS2); EC 2.7.7.41
5. CDP-DG(i-14:0/i-12:0) + Glycerol 3-phosphate => Cytidine monophosphate + PGP(i-14:0/i-12:0); catalysed by CDP-diacylglycerol--glycerol-3-phosphate 3-phosphatidyltransferase, mitochondrial (PGS1); EC 2.7.8.5
6. Water + PGP(i-14:0/i-12:0) => PG(i-14:0/i-12:0) + Phosphate; catalysed by Phosphatidylglycerophosphatase and protein-tyrosine phosphatase 1 (PTPMT1)
7. PG(i-14:0/i-12:0) + CDP-DG(i-16:0/a-13:0) => Cytidine monophosphate + CL(i-14:0/i-12:0/i-16:0/a-13:0); catalysed by Cardiolipin synthase (CRLS1)

## Linked pathways
Glycolysis via Dihydroxyacetone phosphate

## References
PMID 16678169, PMID 21173190, PMID 22409430, PMID 18238778, PMID 16460752, PMID 24549054, PMID 7772607, PMID 14702039, PMID 17974005